One subsystem of output_orthofinder_from_UTI89 (PaulineGHG/aucomana), a genome-scale metabolic model of an organism or community that the file does not name: 5 reactions and 7 genes.

reaction | equation | compartment | EC | gene rule | PMID
carbamoyl-phosphate synthase | 2 ATP + hydrogencarbonate + L-glutamine + H2O => L-glutamate + carbamoyl phosphate + 2 ADP + phosphate + 2 H+ | cytosol | - | (ECIAI1_0033) or (ECIAI1_0034) | -
of aspartatetranscarbamylase, catalytic subunit and aspartate-carbamoyltransferase | L-aspartate + carbamoyl phosphate <=> H+ + phosphate + N-carbamoyl-L-aspartate | cytosol | - | (ECIAI1_4476) or (ECIAI1_4477) or (ECIAI1_0034) | -
dihydroorotase | (S)-dihydroorotate + H2O <=> H+ + N-carbamoyl-L-aspartate | cytosol | - | ECIAI1_1097 | -
orotate phosphoribosyltransferase | orotidine 5'-phosphate + diphosphate <=> 5-phospho-α-D-ribose 1-diphosphate + orotate | cytosol | - | ECIAI1_3813 | -
orotidine-5'-phosphate decarboxylase | H+ + orotidine 5'-phosphate => CO2 + UMP | cytosol | - | ECIAI1_1304 | -

Genes: ECIAI1_4476, ECIAI1_4477, ECIAI1_0034, ECIAI1_0033, ECIAI1_1097, ECIAI1_3813, ECIAI1_1304

Subsystem: UMP biosynthesis I